Cardiolipin Biosynthesis CL(14:1(9Z)/14:1(9Z)/16:1(11Z)/24:1(9Z)) (SMP0009762, PW010620)

Organism: Saccharomyces cerevisiae
Category: Metabolite Pathway / Metabolic

Description:
The biosynthesis of cardiolipin (CL) begins in the endoplasmic reticulum. Glycerone phosphate interacts with an NADPH resulting in the release of NADP and glycerol 3-phosphate. Glycerol 3-phosphate reacts with glycerol-3-phosphate O-acyltransferase resulting in the release of 1-acyl-sn-glycerol 3-phosphate (lysophosphatidic acid or LysoPA). The resulting compound reacts with an acyl-CoA via lysophosphatidate acyltransferase, resulting in the release of a phosphatidic acid (PA or 1,2-diacyl-sn-glycerol 3-phosphate). Phosphatidic acid is transported to the mitochondrial outer membrane. Once in, it gets transported into the mitochondrial inner membrane. The phosphatidic acid reacts with cytidine triphosphate through a phosphatidate cytidyltransferase resulting in the release of a CDP-diacylglycerol (CDP-DG). The resulting compound reacts with a glycerol 3-phosphate through a CDP-diacylglycerol-glycerol-3-phosphate 3-phosphatidyltransferase resulting in the release of cytidine monophosphate and phosphatidylglycerophosphate (PGP). PGP reacts with phosphatidylglycerophosphatase GEP4 resulting in the release of phosphatidylglycerol (PG). PG reacts with a CDP-DG through a cardiolipin synthase resulting in the release of CL and cytidine monophosphate. Cardiolipin remodelling begins with the removal of an acyl chain to form 1-monolysocardiolipin (1-MLCL) via the lipase Cld1p. This is followed by the enzyme Taz1p transferring an acyl chain from a phospholipid (e.g. phosphatidylcholine) to reform cardiolipin.

Proteins:
Glycerol-3-phosphate O-acyltransferase 2 (GPT2, P36148); Glycerol-3-phosphate O-acyltransferase 1 (SCT1, P32784); acyl-CoA:lyso-phospholipid acyltransferase (ALE1, Q08548); Probable 1-acyl-sn-glycerol-3-phosphate acyltransferase (SLC1, P33333); Lipase 4 (TGL4, P36165); Lysophosphatidic acid:oleoyl-CoA acyltransferase 1 (LOA1, Q06508); Lipase 5 (TGL5, Q12043); CDP-diacylglycerol--glycerol-3-phosphate 3-phosphatidyltransferase (PGS1, P25578); Phosphatidate cytidylyltransferase, mitochondrial (TAM41, P53230); Phosphatidylglycerophosphatase GEP4, mitochondrial (GEP4, P38812); Protein UPS1, mitochondrial (UPS1, Q05776); Mitochondrial distribution and morphology protein 34 (MDM34, P53083); Phosphatidate cytidylyltransferase (CDS1, P38221); Mitochondrial distribution and morphology protein 35 (MDM35, O60200); Maintenance of mitochondrial morphology protein 1 (MMM1, P41800); Mitochondrial distribution and morphology protein 10 (MDM10, P18409); Mitochondrial distribution and morphology protein 12 (MDM12, Q92328); Cardiolipin synthase (CMP-forming) (CRD1, Q07560); lipase Cldp1 (CENPK1137D_3078, N1P9W4); transacylase Taz1p (CENPK1137D_1833, N1NWI7)

Metabolites:
(2E)-Hexadecenoyl-CoA; 1-MLCL(0:0/16:0/16:0/16:0); 1-palmitoylglycerol 3-phosphate; 2-MLCL(16:0/16:0/16:0/0:0); CDP-DG(14:1(9Z)/14:1(9Z)); CDP-DG(16:1(11Z)/24:1(9Z)); CL(14:1(9Z)/14:1(9Z)/16:1(11Z)/24:1(9Z)); Coenzyme A; Cytidine monophosphate; Cytidine triphosphate; Glycerol 3-phosphate; Glycerone phosphate; Hydrogen Ion; NADP; NADPH; PA(14:1(9Z)/14:1(9Z)); PG(16:0/16:0); PGP(16:0/16:0); Palmityl-CoA; Phosphate; Pyrophosphate; Water

Reactions:
1. Hydrogen Ion + Glycerone phosphate + NADPH => NADP + Glycerol 3-phosphate
2. (2E)-Hexadecenoyl-CoA + Glycerol 3-phosphate => Coenzyme A + 1-palmitoylglycerol 3-phosphate; catalyst: Glycerol-3-phosphate O-acyltransferase (GPT2, SCT1)
3. Palmityl-CoA + 1-palmitoylglycerol 3-phosphate => Coenzyme A + PA(14:1(9Z)/14:1(9Z)); catalyst: oleoyl-CoA: lysophosphatidate acyltransferase (LOA1, ALE1, TGL4, SLC1, TGL5)
4. Transport: PA(14:1(9Z)/14:1(9Z)) [Mitochondrial Outer Membrane] => PA(14:1(9Z)/14:1(9Z)) [Inner Membrane]; transporter: Ups1/Mdm35p heterodimer (UPS1, MDM35)
5. Transport: PA(14:1(9Z)/14:1(9Z)) [Endoplasmic Reticulum] => PA(14:1(9Z)/14:1(9Z)) [Mitochondrial Outer Membrane]; transporter: ERMES COMPLEX (MMM1, MDM12, MDM10, MDM34)
6. Cytidine triphosphate + Hydrogen Ion + PA(14:1(9Z)/14:1(9Z)) => CDP-DG(14:1(9Z)/14:1(9Z)) + Pyrophosphate; catalyst: Phosphatidate cytidylyltransferase (CDS1, TAM41); EC 2.7.7.41
7. CDP-DG(14:1(9Z)/14:1(9Z)) + Glycerol 3-phosphate => Cytidine monophosphate + PGP(16:0/16:0) + Hydrogen Ion; catalyst: CDP-diacylglycerol--glycerol-3-phosphate 3-phosphatidyltransferase (PGS1); EC 2.7.8.5
8. Water + PGP(16:0/16:0) => PG(16:0/16:0) + Phosphate; catalyst: Phosphatidylglycerophosphatase GEP4, mitochondrial (GEP4); EC 3.1.3.27
9. PG(16:0/16:0) + CDP-DG(16:1(11Z)/24:1(9Z)) => Cytidine monophosphate + Hydrogen Ion + CL(14:1(9Z)/14:1(9Z)/16:1(11Z)/24:1(9Z)); catalyst: Cardiolipin synthase (CMP-forming) (CRD1); EC 2.7.8.41
10. CL(14:1(9Z)/14:1(9Z)/16:1(11Z)/24:1(9Z)) => CL(14:1(9Z)/14:1(9Z)/16:1(11Z)/24:1(9Z)) (the change is not specified)
11. CL(14:1(9Z)/14:1(9Z)/16:1(11Z)/24:1(9Z)) => 1-MLCL(0:0/16:0/16:0/16:0); catalyst: lipase Cldp1 (CENPK1137D_3078)
12. 1-MLCL(0:0/16:0/16:0/16:0) => 2-MLCL(16:0/16:0/16:0/0:0)
13. 2-MLCL(16:0/16:0/16:0/0:0) => 2-MLCL(16:0/16:0/16:0/0:0) (the change is not specified)
14. 2-MLCL(16:0/16:0/16:0/0:0) => CL(14:1(9Z)/14:1(9Z)/16:1(11Z)/24:1(9Z)); catalyst: transacylase Taz1p (CENPK1137D_1833)

References:
PMID 8196651, PMID 7961476, PMID 15210723, PMID 7476212, PMID 8789261, PMID 9169874, PMID 11544256, PMID 8196765, PMID 24374639, PMID 7608137, PMID 1332308, PMID 8972579, PMID 8203164